EMBL GEMs Leuconostoc mesenteroides subsp mesenteroides ATCC 8293: Aromatic Compounds Degradation, Toluene Pathway
Organism: Leuconostoc mesenteroides subsp mesenteroides ATCC 8293
4 reactions and 2 genes.
The model file names no subsystems; reactions are grouped by the subsystem or pathway that their identifiers have in BiGG, VMH, KEGG or MetaCyc, so a group may be only a fragment of its pathway.

reaction | equation | compartment | EC | gene rule | PMID
CAT23DOX: Catechol 2 3 dioxygenase | O2 + Catechol => 2-Hydroxymuconate semialdehyde | cytosol | 1.13.11.2 | - | -
HMSD: 2 Hydroxymuconate semialdehyde | H2O + Nicotinamide adenine dinucleotide + 2-Hydroxymuconate semialdehyde => 3 H+ + Nicotinamide adenine dinucleotide - reduced + 2-Hydroxymuconate | cytosol | 1.2.1.85 | - | -
4OT: 4 oxalocrotonate tautomerase | 2-Hydroxymuconate <=> 4-oxalocrotonate | cytosol | 5.3.2.6 | WP_004164395.1 | -
4OD: 4 oxalocrotonate decarboxylase | H+ + 4-oxalocrotonate => CO2 + 2-Oxopent-4-enoate | cytosol | - | WP_002815718.1 | -